AGORA2 Escherichia coli 53638: genome-scale metabolic model of Escherichia coli 53638 (version 2.01)
AGORA2 reconstructs the metabolism of human-associated microbes: drafts from KBase/ModelSEED refined with the DEMETER pipeline (Heinken et al. 2023, PMID 36658342).

The model has 3571 reactions, 3115 metabolites and 1329 genes. Metabolites by compartment: cytosol 1999, extracellular space 558, periplasm 558.

Subsystems (reactions, genes):
- Transport, periplasmatic: 1146, 0
- Exchange/demand reaction: 579, 115
- Glycerophospholipid metabolism: 204, 73
- Drug metabolism: 182, 2
- Fatty acid synthesis: 132, 14
- Nucleotide interconversion: 85, 74
- Arginine and proline metabolism: 43, 58
- Cell wall biosynthesis: 39, 37
- Reactions with no subsystem: 39, 18
- Glycolysis/gluconeogenesis: 37, 60
- Xenobiotics metabolism: 36, 39
- Phenylalanine metabolism: 35, 39
- Pyruvate metabolism: 32, 62
- Valine, leucine, and isoleucine metabolism: 31, 36
- Lipopolysaccharide biosynthesis: 31, 29
- Methionine and cysteine metabolism: 30, 36
- Pentose and glucuronate interconversions: 29, 48
- Ubiquinone and other terpenoid-quinone biosynthesis: 29, 18
- Folate metabolism: 29, 32
- Pentose phosphate pathway: 27, 38
- Fructose and mannose metabolism: 27, 45
- Citric acid cycle: 26, 38
- Starch and sucrose metabolism: 25, 31
- Flavonoid, isoflavonoid, and polyphenol metabolism: 24, 21
- Pyrimidine synthesis: 23, 21
- Lysine metabolism: 22, 24
- Glyoxylate and dicarboxylate metabolism: 21, 42
- Fatty acid oxidation: 21, 22
- Vitamin B12 metabolism: 21, 14
- Terpenoid backbone biosynthesis: 20, 16
- Biotin metabolism: 19, 12
- Glycine, serine, alanine, and threonine metabolism: 19, 32
- NAD metabolism: 19, 27
- Tryptophan metabolism: 18, 25
- Peptide metabolism: 18, 10
- Propanoate metabolism: 17, 24
- Tyrosine metabolism: 17, 25
- Purine catabolism: 17, 26
- Vitamin B2 metabolism: 16, 20
- Histidine metabolism: 16, 18
- Miscellaneous: 15, 25
- Aminosugar metabolism: 15, 30
- Thiamine metabolism: 15, 21
- Galactose metabolism: 15, 22
- Pyrimidine catabolism: 14, 16
- Vitamin B6 metabolism: 14, 18
- CoA synthesis: 13, 11
- Purine synthesis: 13, 13
- Glutathione metabolism: 12, 23
- Glutamate metabolism: 12, 21
- Alanine and aspartate metabolism: 12, 17
- Butanoate metabolism: 11, 11
- Sulfur metabolism: 11, 18
- Inositol phosphate metabolism: 11, 10
- Sphingolipid metabolism: 10, 6
- Urea cycle: 9, 18
- Heme synthesis: 9, 8
- Ascorbate and aldarate metabolism: 8, 10
- Beta-alanine metabolism: 8, 17
- Aminobenzoate degradation: 6, 8
- Bile acid metabolism: 6, 2
- Plant polysaccharide degradation: 6, 5
- Nucleotide sugar metabolism: 6, 8
- N-glycan degradation: 6, 5
- Others: 6, 8
- Vitamin A metabolism: 6, 10
- Methane metabolism: 5, 6
- O-glycan degradation: 5, 2
- Unassigned: 5, 8
- Nucleotide salvage pathway: 4, 6
- Phenylpropanoid biosynthesis: 4, 2
- Cholesterol metabolism: 4, 3
- Squalene and cholesterol synthesis: 4, 6
- Geraniol degradation: 4, 8
- Nitrogen metabolism: 4, 4
- Fluorobenzoate degradation: 3, 1
- Benzoate degradation: 3, 2
- Tetrahydrobiopterin metabolism: 3, 2
- Primary amine metabolism: 3, 3
- Fatty acid biosynthesis: 3, 2
- ROS detoxification: 3, 9
- Zeatin biosynthesis: 2, 2
- Toluene degradation: 2, 3
- Atrazine degradation: 2, 2
- Oxidative phosphorylation: 2, 4
- Steroid metabolism: 2, 4
- Biosynthesis of siderophore group nonribosomal peptides: 2, 3
- Polyketide sugar unit biosynthesis: 2, 2
- Diterpenoid biosynthesis: 2, 1
- tRNA Charging: 2, 3
- Taurine and hypotaurine metabolism: 2, 6
- Histone phosphorylation: 2, 5
- Limonene and pinene degradation: 2, 2
- Naphthalene degradation: 2, 4
- CoA catabolism: 2, 3
- Selenoamino acid metabolism: 2, 4
- Carbon fixation pathways in prokaryotes: 1, 4
- Glycine, serine and threonine metabolism: 1, 1
- Transport, extracellular: 1, 0
- C5-branched dibasic acid metabolism: 1, 2
- Nicotine degradation: 1, 1
- Heparan sulfate degradation: 1, 2
- Glycosphingolipid metabolism: 1, 1
- Arachidonic acid metabolism: 1, 2
- D-Arginine and D-ornithine metabolism: 1, 2
- Cyanoamino acid metabolism: 1, 2
- Lipoate metabolism: 1, 2
- Carbon fixation in photosynthetic organisms: 1, 1
- Isoquinoline alkaloid biosynthesis: 1, 1
- Bile acid synthesis: 1, 6